Ubiquinone and other terpenoid-quinone biosynthesis in Streptococcus pneumoniae GA47901
Subsystem of AGORA2 Streptococcus pneumoniae GA47901, a genome-scale metabolic model of Streptococcus pneumoniae GA47901, version 2.01. It holds 21 reactions and 1 gene.

1. oxidoreductase (2OMMBOX), EC 1.14.13.-
   2-Octaprenyl-3-methyl-6-methoxy-1,4-benzoquinone + NADPH + O2 -> H2O + NADP+ + 2-Octaprenyl-3-methyl-5-hydroxy-6-methoxy-1,4-benzoquinone  (cytosol)
   MetaNetX MNXR60025

2. 3-demethylubiquinone-9 3-o-methyltransferase (DMQMT2), EC 2.1.1.64
   S-Adenosyl-L-methionine + 2-Octaprenyl-3-methyl-5-hydroxy-6-methoxy-1,4-benzoquinone <-> S-Adenosyl-L-homocysteine + Ubiquinone-8  (cytosol)
   MetaNetX MNXR85363

3. S-adenosylmethione:2-demthylmenaquinone methyltransferase (menaquinone 7), reversed (AMMQT7rev), EC 2.1.1.163
   S-Adenosyl-L-homocysteine + H+ + Menaquinone 7 -> 2-Demethylmenaquinone 7 + S-Adenosyl-L-methionine  (cytosol)
   MetaNetX MNXR81103

4. 1,4-dihydroxy-2-naphthoate polyprenyltransferase (DHNAOT7), EC 2.5.1.74
   2-Demethylmenaquinone 7 + CO2 + NADH + Diphosphate -> 1,4-Dihydroxy-2-naphthoate + all-trans-Heptaprenyl diphosphate + NAD+  (cytosol)
   MetaNetX MNXR79883

5. 1,4-dihydroxy-2-naphthoate octaprenyltransferase (DHNAOT4), EC 2.5.1.74
   1,4-Dihydroxy-2-naphthoate + H+ + all-trans-Octaprenyl diphosphate -> 2-Demethylmenaquinol 8 + CO2 + Diphosphate  (cytosol)
   MetaNetX MNXR55224

6. S-adenosylmethione:2-demthylmenaquinone methyltransferase (menaquinone 8) (AMMQT8r)
   2-Demethylmenaquinone 8 + S-Adenosyl-L-methionine <-> S-Adenosyl-L-homocysteine + H+ + Menaquinone 8  (cytosol)
   Genes: 760861.3.1555.peg
   MetaNetX MNXR68360

7. 3-Dimethylubiquinonol 3-methyltransferase (DMQMT), EC 2.1.1.64
   2-Octaprenyl-3-methyl-5-hydroxy-6-methoxy-1,4-benzoquinol + S-Adenosyl-L-methionine -> S-Adenosyl-L-homocysteine + H+ + Ubiquinol-8  (cytosol)
   MetaNetX MNXR1632

8. 2-octaprenyl-6-hydroxyphenol methylase (OHPHM), EC 2.1.1.222, 2.1.1.64
   2-Octaprenyl-6-hydroxyphenol + S-Adenosyl-L-methionine -> 2-Octaprenyl-6-methoxyphenol + S-Adenosyl-L-homocysteine + H+  (cytosol)
   MetaNetX MNXR3953

9. 2-octaprenyl-6-methoxyphenol hydroxylase (2OMPHH), EC 1.14.13.-
   2-Octaprenyl-6-methoxyphenol + O2 -> 2-Octaprenyl-6-methoxy-1,4-benzoquinone + H2O  (cytosol)
   MetaNetX MNXR80794

10. 2-octaprenyl-6-methoxyphenol hydroxylase (anaerobic) (OMPHHX3), EC 1.14.13.-
   2-Octaprenyl-6-methoxyphenol + 2 ATP + 3 H2O + NAD+ -> 2-Octaprenyl-6-methoxy-1,4-benzoquinol + 2 ADP + 3 H+ + NADH + 2 phosphate  (cytosol)

11. 2-Octaprenyl-6-methoxy-benzoquinol methylase (OMBZLM), EC 2.1.1.201
   2-Octaprenyl-6-methoxy-1,4-benzoquinol + S-Adenosyl-L-methionine -> 2-Octaprenyl-3-methyl-6-methoxy- 1,4-benzoquinol + S-Adenosyl-L-homocysteine + H+  (cytosol)
   MetaNetX MNXR69584

12. 2-Octaprenyl-3-methyl-6-methoxy-1,4-benzoquinol hydroxylase (anaerobic) (OMMBLHX3), EC 1.14.13.-
   2-Octaprenyl-3-methyl-6-methoxy- 1,4-benzoquinol + 2 ATP + 3 H2O + NAD+ -> 2-Octaprenyl-3-methyl-5-hydroxy-6-methoxy-1,4-benzoquinol + 2 ADP + 3 H+ + NADH + 2 phosphate  (cytosol)
   MetaNetX MNXR69587

13. Chorismate pyruvate lyase (CHRPL), EC 4.1.3.40
   chorismate -> 4-hydroxybenzoate + Pyruvate  (cytosol)
   MetaNetX MNXR1161

14. Hydroxybenzoate octaprenyltransferase (HBZOPT), EC 2.5.1.39
   4-hydroxybenzoate + all-trans-Octaprenyl diphosphate -> 3-Octaprenyl-4-hydroxybenzoate + Diphosphate  (cytosol)
   MetaNetX MNXR55621

15. Octaprenyl-hydroxybenzoate decarboxylase (OPHBDC), EC 4.1.1.-
   3-Octaprenyl-4-hydroxybenzoate + H+ -> 2-Octaprenylphenol + CO2  (cytosol)
   MetaNetX MNXR3978

16. 2-Octaprenylphenol hydroxylase (anaerobic) (OPHHX3)
   2-Octaprenylphenol + 2 ATP + 3 H2O + NAD+ -> 2-Octaprenyl-6-hydroxyphenol + 2 ADP + 3 H+ + NADH + 2 phosphate  (cytosol)
   MetaNetX MNXR3981

17. 2 succinyl 6 hydroxy 2 4 cyclohexadiene 1 carboxylate synthase (2S6HCC), EC 4.2.99.20, 2.2.1.9
   2-Oxoglutarate + H+ + Isochorismate <-> 2-Succinyl-6-hydroxy-2,4-cyclohexadiene-1-carboxylate + CO2 + Pyruvate  (cytosol)
   MetaNetX MNXR27537

18. O-succinylbenzoate-CoA synthase (SUCBZS), EC 4.2.1.-
   2-Succinyl-6-hydroxy-2,4-cyclohexadiene-1-carboxylate -> H2O + o-Succinylbenzoate  (cytosol)
   MetaNetX MNXR4945

19. o-succinylbenzoate-CoA ligase (SUCBZL), EC 6.2.1.26
   ATP + CoA + o-Succinylbenzoate -> AMP + Diphosphate + O-Succinylbenzoyl-CoA  (cytosol)
   MetaNetX MNXR4944

20. naphthoate synthase (NPHS), EC 4.1.3.36
   O-Succinylbenzoyl-CoA -> CoA + 1,4-Dihydroxy-2-naphthoate  (cytosol)
   MetaNetX MNXR3857

21. isochorismate synthase (ICHORS), EC 5.4.99.6
   chorismate <-> Isochorismate  (cytosol)
   MetaNetX MNXR3070